384a_03182016 (cdanielmachado/kefir_paper): Transport
Organism: an organism or community that the file does not name
121 reactions and 107 genes.
The model file names no subsystems; reactions are grouped by the subsystem or pathway that their identifiers have in BiGG, VMH, KEGG or MetaCyc, so a group may be only a fragment of its pathway.

1. 2 Phosphoglycolate transport inout via proton symport
   2-Phosphoglycolate [extracellular space] + H+ [extracellular space] ⇌ 2-Phosphoglycolate [cytosol] + H+ [cytosol]

2. 3 methylbutanoic acid transport H symport
   3 methylbutanoic acid [cytosol] + H+ [cytosol] ⇌ 3 methylbutanoic acid [extracellular space] + H+ [extracellular space]

3. N-Acetyl-D-glucosamine transport via PEP:Pyr PTS
   N-Acetyl-D-glucosamine [extracellular space] + Phosphoenolpyruvate [cytosol] → N-Acetyl-D-glucosamine 6-phosphate [cytosol] + Pyruvate [cytosol]
   Genes: PROKKA_00307 or (PROKKA_01725 and PROKKA_01726)

4. Galactose transport via PTS
   D-Galactose [extracellular space] + Phosphoenolpyruvate [cytosol] ⇌ D-Galactose 6-phosphate [cytosol] + Pyruvate [cytosol]
   Genes: PROKKA_01733 and PROKKA_01734

5. Lactose transport via PEP:Pyr PTS
   Lactose [extracellular space] + Phosphoenolpyruvate [cytosol] ⇌ Lactose-6-phosphate [cytosol] + Pyruvate [cytosol]
   Genes: PROKKA_01733 and PROKKA_01734

6. N acetyl D mannosamine proton symport
   N-Acetyl-D-mannosamine [extracellular space] + H+ [extracellular space] → N-Acetyl-D-mannosamine [cytosol] + H+ [cytosol]

7. Dipeptide transport via ABC system ala-gln
   Ala-Gln [extracellular space] + ATP [cytosol] + H2O [cytosol] → ADP [cytosol] + Ala-Gln [cytosol] + H+ [cytosol] + Phosphate [cytosol]

8. Dipeptide transport via ABC system ala-gly
   L-alanylglycine [extracellular space] + ATP [cytosol] + H2O [cytosol] → ADP [cytosol] + L-alanylglycine [cytosol] + H+ [cytosol] + Phosphate [cytosol]

9. Dipeptide transport via ABC system ala-his
   Ala-His [extracellular space] + ATP [cytosol] + H2O [cytosol] → ADP [cytosol] + Ala-His [cytosol] + H+ [cytosol] + Phosphate [cytosol]

10. Dipeptide transport via ABC system ala-leu
   Ala-Leu [extracellular space] + ATP [cytosol] + H2O [cytosol] → ADP [cytosol] + Ala-Leu [cytosol] + H+ [cytosol] + Phosphate [cytosol]

11. Dipeptide transport via ABC system ala-thr
   Ala-L-Thr-L [extracellular space] + ATP [cytosol] + H2O [cytosol] → ADP [cytosol] + Ala-L-Thr-L [cytosol] + H+ [cytosol] + Phosphate [cytosol]

12. L-alanine transport via ABC system
   L-Alanine [extracellular space] + ATP [cytosol] + H2O [cytosol] → ADP [cytosol] + L-Alanine [cytosol] + H+ [cytosol] + Phosphate [cytosol]
   Genes: PROKKA_00276 or PROKKA_00954 or PROKKA_01704 or PROKKA_01705 or (PROKKA_00313 and PROKKA_00314 and PROKKA_00315 and PROKKA_00316 and PROKKA_00317)

13. ARApts
   Phosphoenolpyruvate [cytosol] + D-Xylose [extracellular space] → Pyruvate [cytosol] + D-Xylulose 5-phosphate [cytosol]

14. L-arabinose transport via ABC system, EC 3.6.3.17
   L-Arabinose [extracellular space] + ATP [cytosol] + H2O [cytosol] → ADP [cytosol] + L-Arabinose [cytosol] + H+ [cytosol] + Phosphate [cytosol]
   Genes: PROKKA_01069

15. L-aspartate transport via ABC system, EC 3.6.3.21
   L-Aspartate [extracellular space] + ATP [cytosol] + H2O [cytosol] → ADP [cytosol] + L-Aspartate [cytosol] + H+ [cytosol] + Phosphate [cytosol]
   Genes: PROKKA_00276 or PROKKA_00954 or PROKKA_01704 or PROKKA_01705 or (PROKKA_00953 and PROKKA_00954)

16. Biotin ABC transporter
   ATP [cytosol] + Biotin [extracellular space] + H2O [cytosol] → ADP [cytosol] + Biotin [cytosol] + H+ [cytosol] + Phosphate [cytosol]
   Genes: PROKKA_00663 and PROKKA_00664 and PROKKA_00665

17. Calcium efflux  via ABC system, EC 3.6.3.8
   ATP [cytosol] + Calcium [cytosol] + H2O [cytosol] → ADP [cytosol] + Calcium [extracellular space] + H+ [cytosol] + Phosphate [cytosol]
   Genes: PROKKA_01829

18. L-cysteine transport via ABC system, EC 3.6.3.21
   ATP [cytosol] + L-Cysteine [extracellular space] + H2O [cytosol] → ADP [cytosol] + L-Cysteine [cytosol] + H+ [cytosol] + Phosphate [cytosol]
   Genes: PROKKA_00276 or PROKKA_00954 or PROKKA_01704 or PROKKA_01705 or (PROKKA_00092 and PROKKA_00553)

19. D-alanine transport via proton symport
   D-Alanine [extracellular space] + H+ [extracellular space] → D-Alanine [cytosol] + H+ [cytosol]
   Genes: PROKKA_01589

20. Dodecanoate transport via proton symport
   Dodecanoate (n-C12:0) [periplasm] + H+ [periplasm] → Dodecanoate (n-C12:0) [cytosol] + H+ [cytosol]

21. Dipeptide transport via ABC system  ala asp
   Ala L asp L [extracellular space] + ATP [cytosol] + H2O [cytosol] → ADP [cytosol] + Ala L asp L [cytosol] + H+ [cytosol] + Phosphate [cytosol]
   Genes: PROKKA_00781 and PROKKA_00928

22. Dipeptide transport via ABC system  gly glu
   ATP [cytosol] + Gly glu L [extracellular space] + H2O [cytosol] → ADP [cytosol] + Gly glu L [cytosol] + H+ [cytosol] + Phosphate [cytosol]
   Genes: PROKKA_00781 and PROKKA_00928

23. Dipeptide transport via ABC system  met ala
   ATP [cytosol] + H2O [cytosol] + Met L ala L C8H16N2O3S [extracellular space] → ADP [cytosol] + H+ [cytosol] + Met L ala L C8H16N2O3S [cytosol] + Phosphate [cytosol]
   Genes: PROKKA_00781 and PROKKA_00928

24. Dipeptide transport via ABC system  gly asp
   ATP [cytosol] + Gly asp L [extracellular space] + H2O [cytosol] → ADP [cytosol] + Gly asp L [cytosol] + H+ [cytosol] + Phosphate [cytosol]
   Genes: PROKKA_00781 and PROKKA_00928

25. Dipeptide transport via ABC system  gly pro L
   ATP [cytosol] + Gly pro L C7H12N2O3 [extracellular space] + H2O [cytosol] → ADP [cytosol] + Gly pro L C7H12N2O3 [cytosol] + H+ [cytosol] + Phosphate [cytosol]
   Genes: PROKKA_00781 and PROKKA_00928

26. Dipeptide transport via ABC system  cgly
   ATP [cytosol] + Cys Gly [extracellular space] + H2O [cytosol] → ADP [cytosol] + Cys Gly [cytosol] + H+ [cytosol] + Phosphate [cytosol]
   Genes: PROKKA_00781 and PROKKA_00928

27. Dipeptide transport via ABC system  ala glu
   Ala L glu L [extracellular space] + ATP [cytosol] + H2O [cytosol] → ADP [cytosol] + Ala L glu L [cytosol] + H+ [cytosol] + Phosphate [cytosol]
   Genes: PROKKA_00781 and PROKKA_00928

28. Dipeptide transport via ABC system  gly asn
   ATP [cytosol] + Gly asn L [extracellular space] + H2O [cytosol] → ADP [cytosol] + Gly asn L [cytosol] + H+ [cytosol] + Phosphate [cytosol]
   Genes: PROKKA_00781 and PROKKA_00928

29. D-serine transport via proton symport
   H+ [extracellular space] + D-Serine [extracellular space] → H+ [cytosol] + D-Serine [cytosol]
   Genes: PROKKA_01589

30. Iron (II) transport via ABC system
   ATP [cytosol] + Fe2+ [extracellular space] + H2O [cytosol] → ADP [cytosol] + Fe2+ [cytosol] + H+ [cytosol] + Phosphate [cytosol]
   Genes: PROKKA_00149

31. Iron (III) transport via ABC system, EC 3.6.3.30
   ATP [cytosol] + Iron (Fe3+) [extracellular space] + H2O [cytosol] → ADP [cytosol] + Iron (Fe3+) [cytosol] + H+ [cytosol] + Phosphate [cytosol]
   Genes: PROKKA_00966 or PROKKA_01234 or PROKKA_01768 or PROKKA_01769 or (PROKKA_00966 and PROKKA_01768)

32. Ferric iron uptake, plasma membrane
   Iron (Fe3+) [extracellular space] ⇌ Iron (Fe3+) [cytosol]
   Genes: (PROKKA_00127 and PROKKA_00128) or (PROKKA_00128 and PROKKA_00129)

33. Iron  III  dicitrate transport via ABC system
   ATP [cytosol] + 2 Citrate [extracellular space] + Iron (Fe3+) [extracellular space] + H2O [cytosol] → ADP [cytosol] + 2 Citrate [cytosol] + Iron (Fe3+) [cytosol] + H+ [cytosol] + Phosphate [cytosol]
   Genes: PROKKA_01768

34. D-fructose transport via PEP:Pyr PTS
   D-Fructose [extracellular space] + Phosphoenolpyruvate [cytosol] → D-Fructose 1-phosphate [cytosol] + Pyruvate [cytosol]
   Genes: (PROKKA_00263 and PROKKA_01725 and PROKKA_01726) or (PROKKA_00833 and PROKKA_01725 and PROKKA_01726) or (PROKKA_00834 and PROKKA_01725 and PROKKA_01726) or (PROKKA_00835 and PROKKA_01725 and PROKKA_01726)

35. Galactitol transport via PEP:Pyr PTS
   Galactitol [extracellular space] + Phosphoenolpyruvate [cytosol] → Galactitol 1-phosphate [cytosol] + Pyruvate [cytosol]
   Genes: PROKKA_01741 or (PROKKA_01725 and PROKKA_01726)

36. D-glucosamine transport via PEP:Pyr PTS
   D-Glucosamine [extracellular space] + Phosphoenolpyruvate [cytosol] → D-Glucosamine 6-phosphate [cytosol] + Pyruvate [cytosol]
   Genes: PROKKA_00307 or PROKKA_01025

37. D-glucose transport via ABC system, EC 3.6.3.17
   ATP [cytosol] + D-Glucose [extracellular space] + H2O [cytosol] → ADP [cytosol] + D-Glucose [cytosol] + H+ [cytosol] + Phosphate [cytosol]
   Genes: PROKKA_01069

38. D-glucose transport via PEP:Pyr PTS
   D-Glucose [extracellular space] + Phosphoenolpyruvate [cytosol] → D-Glucose 6-phosphate [cytosol] + Pyruvate [cytosol]
   Genes: PROKKA_00307 or (PROKKA_00833 and PROKKA_01725 and PROKKA_01726) or (PROKKA_00834 and PROKKA_01725 and PROKKA_01726) or (PROKKA_00835 and PROKKA_01725 and PROKKA_01726)

39. L-glutamine transport via ABC system, EC 3.6.3.21
   ATP [cytosol] + L-Glutamine [extracellular space] + H2O [cytosol] → ADP [cytosol] + L-Glutamine [cytosol] + H+ [cytosol] + Phosphate [cytosol]
   Genes: PROKKA_00276 or PROKKA_00954 or PROKKA_01282 or PROKKA_01704 or PROKKA_01705 or PROKKA_01939 or (PROKKA_00078 and PROKKA_00079) or (PROKKA_00276 and PROKKA_00553) or (PROKKA_00346 and PROKKA_00347 and PROKKA_00348) or (PROKKA_00412 and PROKKA_00413 and PROKKA_00414 and PROKKA_00415)

40. L-glutamate transport via ABC system, EC 3.6.3.21
   ATP [cytosol] + L-Glutamate [extracellular space] + H2O [cytosol] → ADP [cytosol] + L-Glutamate [cytosol] + H+ [cytosol] + Phosphate [cytosol]
   Genes: PROKKA_00276 or PROKKA_00954 or PROKKA_01704 or PROKKA_01705 or (PROKKA_00297 and PROKKA_00298) or (PROKKA_00953 and PROKKA_00954)

41. Glycine betaine transport via ABC system
   ATP [cytosol] + Glycine betaine [extracellular space] + H2O [cytosol] → ADP [cytosol] + Glycine betaine [cytosol] + H+ [cytosol] + Phosphate [cytosol]
   Genes: PROKKA_00149 or (PROKKA_00092 and PROKKA_01659) or (PROKKA_01156 and PROKKA_01157)

42. Gly-Cys ABC transporters
   ATP [cytosol] + Gly-Cys [extracellular space] + H2O [cytosol] → ADP [cytosol] + Gly-Cys [cytosol] + Phosphate [cytosol]

43. Dipeptide transport via ABC system gly-gln
   ATP [cytosol] + Gly-Gln [extracellular space] + H2O [cytosol] → ADP [cytosol] + Gly-Gln [cytosol] + H+ [cytosol] + Phosphate [cytosol]

44. Tripeptide transport
   ATP [cytosol] + Glycine-glycine-glutamine tripeptide [extracellular space] + H2O [cytosol] → ADP [cytosol] + Glycine-glycine-glutamine tripeptide [cytosol] + H+ [cytosol] + Phosphate [cytosol]

45. Gly-Leu ABC transporters
   ATP [cytosol] + Gly-Leu [extracellular space] + H2O [cytosol] → ADP [cytosol] + Gly-Leu [cytosol] + Phosphate [cytosol]

46. Dipeptide transport via ABC system gly-met
   ATP [cytosol] + Gly-Met [extracellular space] + H2O [cytosol] → ADP [cytosol] + Gly-Met [cytosol] + H+ [cytosol] + Phosphate [cytosol]

47. Gly-Phe ABC transporters
   ATP [cytosol] + Gly-Phe [extracellular space] + H2O [cytosol] → ADP [cytosol] + Gly-Phe [cytosol] + Phosphate [cytosol]

48. Gly-Try ABC transporters
   ATP [cytosol] + Gly-Tyr [extracellular space] + H2O [cytosol] → ADP [cytosol] + Gly-Tyr [cytosol] + Phosphate [cytosol]

49. Glutathione transport
   ATP [cytosol] + Reduced glutathione [extracellular space] + H2O [cytosol] → ADP [cytosol] + Reduced glutathione [cytosol] + H+ [cytosol] + Phosphate [cytosol]
   Genes: PROKKA_00092 or PROKKA_00782 or PROKKA_00954

50. H2s transport (diffusion)
   Hydrogen sulfide [cytosol] ⇌ Hydrogen sulfide [extracellular space]
   Genes: none (spontaneous)

51. L-histidine transport via ABC system, EC 3.6.3.21
   ATP [cytosol] + H2O [cytosol] + L-Histidine [extracellular space] → ADP [cytosol] + H+ [cytosol] + L-Histidine [cytosol] + Phosphate [cytosol]
   Genes: PROKKA_00276 or PROKKA_00954 or PROKKA_01704 or PROKKA_01705

52. Hydroxymethl pyrimidine phosphate ABC transport
   4-Amino-5-hydroxymethyl-2-methylpyrimidine [extracellular space] + ATP [cytosol] + H2O [cytosol] → 4-Amino-5-hydroxymethyl-2-methylpyrimidine [cytosol] + ADP [cytosol] + H+ [cytosol] + Phosphate [cytosol]
   Genes: PROKKA_00773

53. L-isoleucine transport via ABC system
   ATP [cytosol] + H2O [cytosol] + L-Isoleucine [extracellular space] → ADP [cytosol] + H+ [cytosol] + L-Isoleucine [cytosol] + Phosphate [cytosol]
   Genes: PROKKA_00276 or PROKKA_00954 or PROKKA_01704 or PROKKA_01705 or (PROKKA_00313 and PROKKA_00314 and PROKKA_00315 and PROKKA_00316 and PROKKA_00317)

54. L isoleucine reversible transport via proton symport
   H+ [extracellular space] + L-Isoleucine [extracellular space] → H+ [cytosol] + L-Isoleucine [cytosol]
   Genes: PROKKA_00401

55. Inositol transport in via ABC transport
   ATP [cytosol] + H2O [cytosol] + Myo-Inositol [extracellular space] → ADP [cytosol] + H+ [cytosol] + Myo-Inositol [cytosol] + Phosphate [cytosol]
   Genes: PROKKA_01282

56. Potassium transport via uniport (facilitated diffusion)
   Potassium [extracellular space] ⇌ Potassium [cytosol]
   Genes: PROKKA_01860

57. L-leucine transport via ABC system
   ATP [cytosol] + H2O [cytosol] + L-Leucine [extracellular space] → ADP [cytosol] + H+ [cytosol] + L-Leucine [cytosol] + Phosphate [cytosol]
   Genes: PROKKA_00276 or PROKKA_00954 or PROKKA_01704 or PROKKA_01705 or (PROKKA_00313 and PROKKA_00314 and PROKKA_00315 and PROKKA_00316 and PROKKA_00317)

58. L-leucine transport in via sodium symport
   L-Leucine [periplasm] + Sodium [periplasm] ⇌ L-Leucine [cytosol] + Sodium [cytosol]

59. L leucine reversible transport via proton symport
   H+ [extracellular space] + L-Leucine [extracellular space] → H+ [cytosol] + L-Leucine [cytosol]
   Genes: PROKKA_00401

60. Lipoate transport via proton symport
   H+ [extracellular space] + Lipoate [extracellular space] → H+ [cytosol] + Lipoate [cytosol]
   Genes: PROKKA_00019

61. Tripeptide transport
   ATP [cytosol] + H2O [cytosol] + Lysine-glutamine-glycine tripeptide [extracellular space] → ADP [cytosol] + H+ [cytosol] + Lysine-glutamine-glycine tripeptide [cytosol] + Phosphate [cytosol]

62. Maltohexaose transport via ABC system
   ATP [cytosol] + H2O [cytosol] + Maltohexaose [extracellular space] → ADP [cytosol] + H+ [cytosol] + Maltohexaose [cytosol] + Phosphate [cytosol]
   Genes: PROKKA_01046

63. Maltotriose transport via ABC system, EC 3.6.3
   ATP [cytosol] + H2O [cytosol] + Maltotriose [extracellular space] → ADP [cytosol] + H+ [cytosol] + Maltotriose [cytosol] + Phosphate [cytosol]
   Genes: PROKKA_01046

64. Maltose transport via ABC system, EC 3.6.3.19
   ATP [cytosol] + H2O [cytosol] + Maltose [extracellular space] → ADP [cytosol] + H+ [cytosol] + Maltose [cytosol] + Phosphate [cytosol]
   Genes: PROKKA_00588 or PROKKA_01046 or PROKKA_01069 or (PROKKA_01469 and PROKKA_01470 and PROKKA_01471)

65. MAN1P transport inout via proton symport
   H+ [extracellular space] + D-Mannose 1-phosphate [extracellular space] ⇌ H+ [cytosol] + D-Mannose 1-phosphate [cytosol]

66. D-mannose transport via PEP:Pyr PTS
   D-Mannose [extracellular space] + Phosphoenolpyruvate [cytosol] → D-Mannose 6-phosphate [cytosol] + Pyruvate [cytosol]
   Genes: PROKKA_00307 or (PROKKA_00833 and PROKKA_01725 and PROKKA_01726) or (PROKKA_00834 and PROKKA_01725 and PROKKA_01726) or (PROKKA_00835 and PROKKA_01725 and PROKKA_01726)

67. D-methionine transport via ABC system
   ATP [cytosol] + H2O [cytosol] + D-Methionine [extracellular space] → ADP [cytosol] + H+ [cytosol] + D-Methionine [cytosol] + Phosphate [cytosol]
   Genes: PROKKA_00309 or (PROKKA_00549 and PROKKA_00550) or (PROKKA_00276 and PROKKA_00277 and PROKKA_00553) or (PROKKA_00549 and PROKKA_00550 and PROKKA_00552)

68. L methionine S oxide transport via ABC system
   ATP [cytosol] + H2O [cytosol] + L Methionine S oxide [extracellular space] → ADP [cytosol] + H+ [cytosol] + L Methionine S oxide [cytosol] + Phosphate [cytosol]
   Genes: PROKKA_00309 or (PROKKA_00276 and PROKKA_00277 and PROKKA_00553)

69. L-methionine transport via ABC system
   ATP [cytosol] + H2O [cytosol] + L-Methionine [extracellular space] → ADP [cytosol] + H+ [cytosol] + L-Methionine [cytosol] + Phosphate [cytosol]
   Genes: PROKKA_00276 or PROKKA_00309 or PROKKA_00954 or PROKKA_01704 or PROKKA_01705 or (PROKKA_00549 and PROKKA_00550) or (PROKKA_00276 and PROKKA_00277 and PROKKA_00553) or (PROKKA_00549 and PROKKA_00550 and PROKKA_00552)

70. Mannitol transport via PEP:Pyr PTS
   D-Mannitol [extracellular space] + Phosphoenolpyruvate [cytosol] → D-Mannitol 1-phosphate [cytosol] + Pyruvate [cytosol]
   Genes: PROKKA_01725 and PROKKA_01726

71. Manganese transport via ABC system, EC 3.6.3.35
   ATP [cytosol] + H2O [cytosol] + Manganese [extracellular space] → ADP [cytosol] + H+ [cytosol] + Manganese [cytosol] + Phosphate [cytosol]
   Genes: PROKKA_00520 or (PROKKA_01054 and PROKKA_01055 and PROKKA_01056)

72. Manganese transport in via proton symport
   H+ [extracellular space] + Manganese [extracellular space] → H+ [cytosol] + Manganese [cytosol]
   Genes: PROKKA_00236

73. Molybdate transport via ABC system, EC 3.6.3.29
   ATP [cytosol] + H2O [cytosol] + Molybdate [extracellular space] → ADP [cytosol] + H+ [cytosol] + Molybdate [cytosol] + Phosphate [cytosol]
   Genes: PROKKA_00776

74. Nickel transport via ABC system, EC 3.6.3.24
   ATP [cytosol] + H2O [cytosol] + Nickel [extracellular space] → ADP [cytosol] + H+ [cytosol] + Nickel [cytosol] + Phosphate [cytosol]
   Genes: PROKKA_00309

75. Nitrite transport out via proton antiport
   H+ [extracellular space] + Nitrite [cytosol] → H+ [cytosol] + Nitrite [extracellular space]

76. Octadecanoate transport via proton symport
   H+ [periplasm] + Octadecanoate (n-C18:0) [periplasm] → H+ [cytosol] + Octadecanoate (n-C18:0) [cytosol]

77. Octadecenoate transport via proton symport
   H+ [periplasm] + Octadecenoate (n-C18:1) [periplasm] → H+ [cytosol] + Octadecenoate (n-C18:1) [cytosol]

78. Phosphate transport via ABC system, EC 3.6.3.27
   ATP [cytosol] + H2O [cytosol] + Phosphate [extracellular space] → ADP [cytosol] + H+ [cytosol] + 2 Phosphate [cytosol]
   Genes: (PROKKA_01523 and PROKKA_01525) or (PROKKA_01521 and PROKKA_01522 and PROKKA_01523 and PROKKA_01524 and PROKKA_01525)

79. Diphosphate transport in via ABC system
   ATP [cytosol] + H2O [cytosol] + Diphosphate [extracellular space] → ADP [cytosol] + H+ [cytosol] + Phosphate [cytosol] + Diphosphate [cytosol]
   Genes: PROKKA_01521 and PROKKA_01522 and PROKKA_01523 and PROKKA_01524 and PROKKA_01525

80. Tripeptide Opp3 transport
   ATP [cytosol] + H2O [cytosol] + Proline-histidine-glutamine tripeptide [extracellular space] → ADP [cytosol] + H+ [cytosol] + Phosphate [cytosol] + Proline-histidine-glutamine tripeptide [cytosol]
   Genes: PROKKA_00779 and PROKKA_00780 and PROKKA_00928

81. L-proline transport via ABC system
   ATP [cytosol] + H2O [cytosol] + L-Proline [extracellular space] → ADP [cytosol] + H+ [cytosol] + Phosphate [cytosol] + L-Proline [cytosol]
   Genes: PROKKA_00276 or PROKKA_00954 or PROKKA_01156 or PROKKA_01704 or PROKKA_01705

82. O Phospho L serine transport in via proton symport
   H+ [extracellular space] + O-Phospho-L-serine [extracellular space] → H+ [cytosol] + O-Phospho-L-serine [cytosol]

83. Putrescine transport via ABC system, EC 3.6.3.31
   ATP [cytosol] + H2O [cytosol] + Putrescine [extracellular space] → ADP [cytosol] + H+ [cytosol] + Phosphate [cytosol] + Putrescine [cytosol]
   Genes: PROKKA_00464 or PROKKA_00776 or PROKKA_01402 or PROKKA_01659 or (PROKKA_01511 and PROKKA_01512 and PROKKA_01513 and PROKKA_01514)

84. Raffinose transport in via proton symport
   H+ [extracellular space] + Raffinose [extracellular space] → H+ [cytosol] + Raffinose [cytosol]

85. Riboflavin transport in via proton symport
   H+ [extracellular space] + Riboflavin C17H20N4O6 [extracellular space] → H+ [cytosol] + Riboflavin C17H20N4O6 [cytosol]
   Genes: PROKKA_00663 and PROKKA_00664 and PROKKA_00665

86. Tripeptide transport
   ATP [cytosol] + H2O [cytosol] + Serine-glutamine-glycine tripeptide [extracellular space] → ADP [cytosol] + H+ [cytosol] + Phosphate [cytosol] + Serine-glutamine-glycine tripeptide [cytosol]
   Genes: PROKKA_00779 and PROKKA_00780 and PROKKA_00928

87. Siderophore Mediated Iron Acquisition: Staphyloferrin A transport via ABC
   ATP [cytosol] + H2O [cytosol] + Iron bound extracellular staphyloferrin B [extracellular space] → ADP [cytosol] + Fe2+ [cytosol] + H+ [cytosol] + Phosphate [cytosol] + Staphyloferrin B [cytosol]
   Genes: PROKKA_00149

88. STFRNBt
   Staphyloferrin B [cytosol] → Staphyloferrin B [extracellular space]
   Genes: PROKKA_00164

89. Siderophore Mediated Iron Acquisition: Staphyloferrin B transport via ABC
   ATP [cytosol] + H2O [cytosol] + Iron bound extracellular staphyloferrin A [extracellular space] → ADP [cytosol] + Fe2+ [cytosol] + H+ [cytosol] + Phosphate [cytosol] + Staphyloferrin A [cytosol]
   Genes: PROKKA_00149

90. Siderophore Mediated Iron Acquisition: Staphyloferrin A export
   ATP [cytosol] + H2O [cytosol] + Staphyloferrin A [cytosol] → ADP [cytosol] + H+ [cytosol] + Phosphate [cytosol] + Staphyloferrin A [extracellular space]
   Genes: PROKKA_00149

91. Spermidine transport via ABC system, EC 3.6.3.31
   ATP [cytosol] + H2O [cytosol] + Spermidine [extracellular space] → ADP [cytosol] + H+ [cytosol] + Phosphate [cytosol] + Spermidine [cytosol]
   Genes: PROKKA_00464 or PROKKA_01402 or PROKKA_01659 or (PROKKA_01511 and PROKKA_01512 and PROKKA_01513 and PROKKA_01514)

92. Sucrose transport via PEP:Pyr PTS
   Phosphoenolpyruvate [cytosol] + Sucrose [extracellular space] → Pyruvate [cytosol] + Sucrose 6-phosphate [cytosol]
   Genes: PROKKA_01025 or (PROKKA_01725 and PROKKA_01726)

93. Sulfate transport via ABC system, EC 3.6.3.25
   ATP [cytosol] + H2O [cytosol] + Sulfate [extracellular space] → ADP [cytosol] + H+ [cytosol] + Phosphate [cytosol] + Sulfate [cytosol]
   Genes: PROKKA_00471 or PROKKA_00776 or PROKKA_01479

94. Thiamine transport via ABC system
   ATP [cytosol] + H2O [cytosol] + Thiamin [extracellular space] → ADP [cytosol] + H+ [cytosol] + Phosphate [cytosol] + Thiamin [cytosol]
   Genes: PROKKA_00773

95. Thymine transport inout via proton symport
   H+ [extracellular space] + Thymine [extracellular space] → H+ [cytosol] + Thymine [cytosol]

96. Trehalose transport via PEP:Pyr PTS, EC 2.7.1.69
   Phosphoenolpyruvate [cytosol] + Trehalose [extracellular space] → Pyruvate [cytosol] + Alpha,alpha'-Trehalose 6-phosphate [cytosol]
   Genes: PROKKA_01725 and PROKKA_01726

97. Thiosulfate transport via ABC system, EC 3.6.3.25
   ATP [cytosol] + H2O [cytosol] + Thiosulfate [extracellular space] → ADP [cytosol] + H+ [cytosol] + Phosphate [cytosol] + Thiosulfate [cytosol]
   Genes: PROKKA_00471 or PROKKA_00776

98. Tetradecanoate transport via proton symport
   H+ [periplasm] + Tetradecanoate (n-C14:0) [periplasm] → H+ [cytosol] + Tetradecanoate (n-C14:0) [cytosol]

99. Uracil transport in via proton symport
   H+ [extracellular space] + Uracil [extracellular space] → H+ [cytosol] + Uracil [cytosol]
   Genes: PROKKA_00249

100. L-valine transport via ABC system
   ATP [cytosol] + H2O [cytosol] + L-Valine [extracellular space] → ADP [cytosol] + H+ [cytosol] + Phosphate [cytosol] + L-Valine [cytosol]
   Genes: PROKKA_00276 or PROKKA_00954 or PROKKA_01704 or PROKKA_01705 or (PROKKA_00313 and PROKKA_00314 and PROKKA_00315 and PROKKA_00316 and PROKKA_00317)

101. L valine reversible transport via proton symport
   H+ [extracellular space] + L-Valine [extracellular space] → H+ [cytosol] + L-Valine [cytosol]
   Genes: PROKKA_00401

102. Xanthine transport in via proton symport
   H+ [extracellular space] + Xanthine [extracellular space] → H+ [cytosol] + Xanthine [cytosol]
   Genes: PROKKA_01146

103. Facilitated diffusion
   Folate [extracellular space] → Folate [cytosol]
   Genes: PROKKA_00663 and PROKKA_00664 and PROKKA_00665

104. Acetoin transport via ABC system
   R Acetoin [extracellular space] + ATP [cytosol] + H2O [cytosol] → R Acetoin [cytosol] + ADP [cytosol] + H+ [cytosol] + Phosphate [cytosol]
   Genes: PROKKA_01290 or (PROKKA_01088 and PROKKA_01402)

105. Acetoin efflux  via ABC system
   R Acetoin [cytosol] + ATP [cytosol] + H2O [cytosol] → R Acetoin [extracellular space] + ADP [cytosol] + H+ [cytosol] + Phosphate [cytosol]
   Genes: PROKKA_01088 and PROKKA_01402

106. Choline transport via ABC system
   ATP [cytosol] + Choline [extracellular space] + H2O [cytosol] → ADP [cytosol] + Choline [cytosol] + H+ [cytosol] + Phosphate [cytosol]
   Genes: PROKKA_00149 or PROKKA_01479 or (PROKKA_00092 and PROKKA_01659) or (PROKKA_01156 and PROKKA_01157)

107. T00114b
   ATP [cytosol] + Choline [cytosol] + H2O [cytosol] → ADP [cytosol] + Choline [extracellular space] + H+ [cytosol] + Phosphate [cytosol]

108. Cobalt (Co+2) transport via diffusion (extracellular to cytoplasm)
   Co2+ [cytosol] ⇌ Co2+ [extracellular space]
   Genes: PROKKA_00522 or PROKKA_00994 or PROKKA_01828

109. Cobalt transport via ABC system
   ATP [cytosol] + Co2+ [extracellular space] + H2O [cytosol] → ADP [cytosol] + Co2+ [cytosol] + H+ [cytosol] + Phosphate [cytosol]
   Genes: PROKKA_01928 or (PROKKA_00664 and PROKKA_00665)

110. Copper transport via ABC system, EC 3.6.3.4
   ATP [cytosol] + Copper [extracellular space] + H2O [cytosol] → ADP [cytosol] + Copper [cytosol] + H+ [cytosol] + Phosphate [cytosol]
   Genes: PROKKA_00331

111. Copper export via ATPase, EC 3.6.3.4
   ATP [cytosol] + Copper [cytosol] + H2O [cytosol] → ADP [cytosol] + Copper [extracellular space] + H+ [cytosol] + Phosphate [cytosol]
   Genes: PROKKA_00331

112. Magnesium transport via ABC system, EC 3.6.3.2
   ATP [cytosol] + H2O [cytosol] + Magnesium [extracellular space] → ADP [cytosol] + H+ [cytosol] + Magnesium [cytosol] + Phosphate [cytosol]
   Genes: PROKKA_00994

113. Magnesium transport in/out via permease (no H+)
   Magnesium [cytosol] ⇌ Magnesium [extracellular space]
   Genes: PROKKA_00522 or PROKKA_00994 or PROKKA_01828

114. D-ribose transport via ABC system, EC 3.6.3.17
   ATP [cytosol] + H2O [cytosol] + D-Ribose [extracellular space] → ADP [cytosol] + H+ [cytosol] + Phosphate [cytosol] + D-Ribose [cytosol]
   Genes: PROKKA_00215 or PROKKA_00464 or PROKKA_01069

115. D ribose transport out via ABC system
   ATP [cytosol] + H2O [cytosol] + D-Ribose [cytosol] → ADP [cytosol] + H+ [cytosol] + Phosphate [cytosol] + D-Ribose [extracellular space]
   Genes: PROKKA_00215

116. Zinc transport out via antiport
   H+ [extracellular space] + Potassium [extracellular space] + Zinc [cytosol] → H+ [cytosol] + Potassium [cytosol] + Zinc [extracellular space]
   Genes: PROKKA_01154

117. Zinc transport via ABC system, EC 3.6.3.5
   ATP [cytosol] + H2O [cytosol] + Zinc [extracellular space] → ADP [cytosol] + H+ [cytosol] + Phosphate [cytosol] + Zinc [cytosol]
   Genes: PROKKA_00749 or (PROKKA_00595 and PROKKA_00749) or (PROKKA_00596 and PROKKA_00597)

Boundary reactions, extracellular space, both ways: Coenzyme A; Chloride.

Boundary reactions, cytosol, both ways: Diacetyl; Phenylethyl alcohol.

Genes: PROKKA_00307, PROKKA_01725, PROKKA_01726, PROKKA_01290, PROKKA_01088, PROKKA_01402, PROKKA_00276, PROKKA_00954, PROKKA_01704, PROKKA_01705, PROKKA_00313, PROKKA_00314, PROKKA_00315, PROKKA_00316, PROKKA_00317, PROKKA_01069, PROKKA_00953, PROKKA_00663, PROKKA_00664, PROKKA_00665, PROKKA_01829, PROKKA_00149, PROKKA_01479, PROKKA_00092, PROKKA_01659, PROKKA_01156, PROKKA_01157, PROKKA_00522, PROKKA_00994, PROKKA_01828, PROKKA_01928, PROKKA_00553, PROKKA_00331, PROKKA_01589, PROKKA_00781, PROKKA_00928, PROKKA_00966, PROKKA_01234, PROKKA_01768, PROKKA_01769, PROKKA_00127, PROKKA_00128, PROKKA_00129, PROKKA_00263, PROKKA_00833, PROKKA_00834, PROKKA_00835, PROKKA_01741, PROKKA_01733, PROKKA_01734, PROKKA_01025, PROKKA_01282, PROKKA_01939, PROKKA_00078, PROKKA_00079, PROKKA_00346, PROKKA_00347, PROKKA_00348, PROKKA_00412, PROKKA_00413, PROKKA_00414, PROKKA_00415, PROKKA_00297, PROKKA_00298, PROKKA_00782, PROKKA_00773, PROKKA_00401, PROKKA_01860, PROKKA_00019, PROKKA_01046, PROKKA_00588, PROKKA_01469, PROKKA_01470, PROKKA_01471, PROKKA_00309, PROKKA_00549, PROKKA_00550, PROKKA_00277, PROKKA_00552, PROKKA_00520, PROKKA_01054, PROKKA_01055, PROKKA_01056, PROKKA_00236, PROKKA_00776, PROKKA_01523, PROKKA_01525, PROKKA_01521, PROKKA_01522, PROKKA_01524, PROKKA_00779, PROKKA_00780, PROKKA_00464, PROKKA_01511, PROKKA_01512, PROKKA_01513, PROKKA_01514, PROKKA_00215, PROKKA_00164, PROKKA_00471, PROKKA_00249, PROKKA_01146, PROKKA_01154, PROKKA_00749, PROKKA_00595, PROKKA_00596, PROKKA_00597